Pathway: Aminobenzoate degradation - Psychrobacillus sp. INOP01
KEGG pathway psyb00627
Organism: Psychrobacillus sp. INOP01 (Prokaryotes > Bacteria > Bacilli > Psychrobacillus)
Derived from the reference map by orthology, which does not show that the pathway is active here.
Class: Metabolism > Xenobiotics biodegradation and metabolism

Reactions:
* Benzoyl phosphate => Benzoate. Benzoyl phosphate + H2O <=> Benzoate + Orthophosphate (R01421, EC 3.6.1.7). Catalysed by acylphosphatase: KD050_20450.
* Links Ferulate and Feruloyl-CoA. Ferulate + CoA + ATP <=> Feruloyl-CoA + Products of ATP breakdown (R05744, EC 6.2.1.34). Catalysed by trans-feruloyl-CoA synthase: KD050_00570.
* 3-Hydroxy-5-oxohexanoate => 3-Hydroxy-5-oxohexanoyl-CoA. 3-Hydroxy-5-oxohexanoate + Acetyl-CoA <=> 3-Hydroxy-5-oxohexanoyl-CoA + Acetate (R07832, EC 2.8.3.8). Catalysed by acetate CoA/acetoacetate CoA-transferase beta subunit: KD050_07550.
